# DNA replication - Yersinia pestis Antiqua (biovar Antiqua)
KEGG pathway ypa03030
Organism: Yersinia pestis Antiqua (biovar Antiqua) (Prokaryotes > Bacteria > Enterobacteria > Yersinia)
Projected from a reference pathway through KEGG orthologs, so not all of it need apply to this organism.
Class: Genetic Information Processing > Replication and repair

A complex network of interacting proteins and enzymes is required for DNA replication. Generally, DNA replication follows a multistep enzymatic pathway. At the DNA replication fork, a DNA helicase (DnaB or MCM complex) precedes the DNA synthetic machinery and unwinds the duplex parental DNA in cooperation with the SSB or RPA. On the leading strand, replication occurs continuously in a 5 to 3 direction, whereas on the lagging strand, DNA replication occurs discontinuously by synthesis and joining of short Okazaki fragments. In prokaryotes, the leading strand replication apparatus consists of a DNA polymerase (pol III core), a sliding clamp (beta), and a clamp loader (gamma delta complex). The DNA primase (DnaG) is needed to form RNA primers. Normally, during replication of the lagging-strand DNA template, an RNA primer is removed either by an RNase H or by the 5 to 3 exonuclease activity of DNA pol I, and the DNA ligase joins the Okazaki fragments. In eukaryotes, three DNA polymerases (alpha, delta, and epsilon) have been identified. DNA primase forms a permanent complex with DNA polymerase alpha. PCNA and RFC function as a clamp and a clamp loader. FEN 1 and RNase H1 remove the RNA from the Okazaki fragments and DNA ligase I joins the DNA.

Genes:
* YPA_1157: DNA polymerase III, theta subunit [K02345; EC 2.7.7.7]
* YPA_0560: DNA polymerase III, epsilon subunit [K02342; EC 2.7.7.7]
* YPA_0535: DNA polymerase III, alpha subunit [K02337; EC 2.7.7.7]
* YPA_MT0059: DNA polymerase III [K02337; EC 2.7.7.7]
* YPA_2616: DNA polymerase III, gamma subunit / DNA polymerase III, tau subunit [K02343; EC 2.7.7.7]
* YPA_1919: DNA polymerase III, delta prime subunit [K02341; EC 2.7.7.7]
* YPA_2489: DNA polymerase III, delta subunit [K02340; EC 2.7.7.7]
* YPA_3856: DNA polymerase III, psi subunit [K02344; EC 2.7.7.7]
* YPA_2943: DNA polymerase III, chi subunit [K02339; EC 2.7.7.7]
* YPA_4142: DNA polymerase III, beta subunit [K02338; EC 2.7.7.7]
* YPA_3965: primary replicative DNA helicase [K02314; EC 5.6.2.3]
* YPA_3146: DNA primase [K02316; EC 2.7.7.101]
* YPA_3960: single-strand binding protein [K03111]
* YPA_0559: RNase HI [K03469; EC 3.1.26.4]
* YPA_0534: RNase HII [K03470; EC 3.1.26.4]
* YPA_3525: DNA polymerase I [K02335; EC 2.7.7.7]
* YPA_2178: DNA ligase [K01972; EC 6.5.1.2]
* YPA_3501: putative DNA ligase [K01972; EC 6.5.1.2]
